A KEGG organism pathway
Organism: Sphingopyxis sp. J-6 (Prokaryotes > Bacteria > Alphaproteobacteria > Sphingopyxis) (part 8 of 8)
Projected from a reference pathway through KEGG orthologs, so not all of it need apply to this organism.

Further reactions:
* 1-Organyl-2-lyso-sn-glycero-3-phosphocholine <=> 1-Radyl-2-acyl-sn-glycero-3-phosphocholine. 1-Radyl-2-acyl-sn-glycero-3-phosphocholine + H2O <=> 1-Organyl-2-lyso-sn-glycero-3-phosphocholine + Carboxylate (R07387, EC 3.1.1.4). Catalysed by TAG lipase / steryl ester hydrolase / phospholipase A2 / LPA acyltransferase: V6U71_02435.
* Phytic acid <=> D-myo-Inositol 1,2,4,5,6-pentakisphosphate. Phytic acid + H2O <=> D-myo-Inositol 1,2,4,5,6-pentakisphosphate + Orthophosphate (R03371, EC 3.1.3.8). Catalysed by 3-phytase: V6U71_00435, V6U71_14325.
* Phytic acid <=> Inositol 1,2,3,5,6-pentakisphosphate. Phytic acid + H2O <=> Inositol 1,2,3,5,6-pentakisphosphate + Orthophosphate (R03372, EC 3.1.3.26). Catalysed by 4-phytase / acid phosphatase: V6U71_07045.
* 5-Dehydro-4-deoxy-D-glucuronate <=> (4S)-4,6-Dihydroxy-2,5-dioxohexanoate (R04383, EC 5.3.1.17). Catalysed by 4-deoxy-L-threo-5-hexosulose-uronate ketol-isomerase: kduI (V6U71_19300).
* CDP-diacylglycerol <=> Phosphatidylglycerophosphate. CDP-diacylglycerol + sn-Glycerol 3-phosphate <=> CMP + Phosphatidylglycerophosphate (R01801, EC 2.7.8.5). Catalysed by CDP-diacylglycerol---glycerol-3-phosphate 3-phosphatidyltransferase: pgsA (V6U71_08470).
* Cardiolipin <=> Phosphatidylglycerol. 2 Phosphatidylglycerol <=> Cardiolipin + Glycerol (R07390, EC 2.7.8.-). Catalysed by cardiolipin synthase A/B: cls (V6U71_06510), V6U71_11800.
* D-Glucose 6-phosphate <=> D-Glucose. ATP + D-Glucose <=> ADP + D-Glucose 6-phosphate (R00299, EC 2.7.1.2). Catalysed by glucokinase: V6U71_08235.
* D-Glucose 6-phosphate <=> D-Fructose 6-phosphate (R00771, EC 5.3.1.9). Catalysed by glucose-6-phosphate isomerase: pgi.
* Glutathione <=> Cys-Gly. Glutathione + H2O <=> Cys-Gly + L-Glutamate (R00494, EC 3.4.19.13). Catalysed by gamma-glutamyltranspeptidase / glutathione hydrolase: ggt (V6U71_03245), V6U71_12685, V6U71_12815, V6U71_12840, V6U71_15030, V6U71_15050, V6U71_16570.
* Cys-Gly <=> Glycine + L-Cysteine. Cys-Gly + H2O <=> L-Cysteine + Glycine (R00899, EC 3.4.11.1, 3.4.11.2). Catalysed by leucyl aminopeptidase: V6U71_04515, V6U71_06490, V6U71_07845, V6U71_18870; aminopeptidase N: pepN (V6U71_15200).
* Glutathione <=> (5-L-Glutamyl)-L-amino acid. Glutathione + L-Amino acid <=> Cys-Gly + (5-L-Glutamyl)-L-amino acid (R01262, EC 2.3.2.2). Catalysed by gamma-glutamyltranspeptidase / glutathione hydrolase: ggt, V6U71_12685, V6U71_12815, V6U71_12840, V6U71_15030, V6U71_15050, V6U71_16570.
* Glutathione <=> R-S-Glutathione. RX + Glutathione <=> Halide + R-S-Glutathione (R03522, EC 2.5.1.18). Catalysed by glutathione S-transferase: V6U71_00060, V6U71_00105, V6U71_00155, V6U71_00160, V6U71_01970, V6U71_04380, V6U71_05895, V6U71_06295, V6U71_06305, V6U71_06720, V6U71_12695, V6U71_21170, V6U71_21765.
* R-S-Glutathione <=> R-S-Cysteinylglycine. R-S-Glutathione + H2O <=> R-S-Cysteinylglycine + L-Glutamate (R03916, EC 2.3.2.2). Catalysed by gamma-glutamyltranspeptidase / glutathione hydrolase: ggt, V6U71_12685, V6U71_12815, V6U71_12840, V6U71_15030, V6U71_15050, V6U71_16570.
* R-S-Cysteinylglycine <=> S-Substituted L-cysteine. R-S-Cysteinylglycine + H2O <=> S-Substituted L-cysteine + Glycine (R04951, EC 3.4.11.1, 3.4.11.2). Catalysed by leucyl aminopeptidase: V6U71_04515, V6U71_06490, V6U71_07845, V6U71_18870; aminopeptidase N: pepN.
* Glutathione disulfide <=> Glutathione. 2 Glutathione + NADP+ <=> Glutathione disulfide + NADPH + H+ (R00115, EC 1.8.1.7). Catalysed by glutathione reductase (NADPH): gor (V6U71_08900).
* Glutathione disulfide <=> Glutathione. Hydrogen peroxide + 2 Glutathione <=> Glutathione disulfide + 2 H2O (R00274, EC 1.11.1.9). Catalysed by glutathione peroxidase: V6U71_08655.
* Glutathione disulfide <=> Glutathione. 2 Glutathione + ROOH <=> Glutathione disulfide + H2O + ROH (R12578, EC 1.11.1.27). Catalysed by glutaredoxin/glutathione-dependent peroxiredoxin: V6U71_16690.
* Nitroalkane <=> Nitrite. Ethylnitronate + Oxygen + Reduced FMN <=> Acetaldehyde + Nitrite + FMN + H2O (R00025, EC 1.13.12.16). Catalysed by nitronate monooxygenase: V6U71_06440, V6U71_09190, V6U71_10985.
* Peptide <=> L-Proline. Peptide + H2O <=> L-Proline + Peptide (R00135, EC 3.4.11.5). Catalysed by proline iminopeptidase: pip (V6U71_00980), V6U71_06135, pip (V6U71_15660).
* 4-Hydroxy-2-oxoglutarate <=> Glyoxylate. 4-Hydroxy-2-oxoglutarate <=> Pyruvate + Glyoxylate (R00470, EC 4.1.3.42). Catalysed by 2-dehydro-3-deoxyphosphogluconate aldolase / (4S)-4-hydroxy-2-oxoglutarate aldolase: eda.
* L-Asparagine <=> L-Aspartate. L-Asparagine + H2O <=> L-Aspartate + Ammonia (R00485, EC 3.5.1.1). Catalysed by L-asparaginase: V6U71_11950; L-asparaginase / beta-aspartyl-peptidase: V6U71_13865, V6U71_15775.
* Nitrile <=> Ammonia. Nitrile + 2 H2O <=> Carboxylate + Ammonia (R00540, EC 3.5.5.1). Catalysed by nitrilase: V6U71_07180.
* L-Asparagine <=> L-Aspartate. ATP + L-Aspartate + L-Glutamine + H2O <=> AMP + Diphosphate + L-Asparagine + L-Glutamate (R00578, EC 6.3.5.4). Catalysed by asparagine synthase (glutamine-hydrolysing): V6U71_14335.
* ITP <=> IMP. ITP + H2O <=> IMP + Diphosphate (R00720, EC 3.6.1.66). Catalysed by XTP/dITP diphosphohydrolase: rdgB; nucleoside triphosphate diphosphatase: mazG.
* ITP <=> IDP. ATP + IDP <=> ADP + ITP (R00722, EC 2.7.4.6). Catalysed by nucleoside-diphosphate kinase: ndk.
* Ethanol <=> Acetaldehyde. Ethanol + NAD+ <=> Acetaldehyde + NADH + H+ (R00754, EC 1.1.1.1). Catalysed by S-(hydroxymethyl)glutathione dehydrogenase / alcohol dehydrogenase: V6U71_02075, V6U71_19160.
* D-Sorbitol <=> D-Fructose. D-Sorbitol + NAD+ <=> D-Fructose + NADH + H+ (R00875, EC 1.1.1.-). Catalysed by galactitol 2-dehydrogenase / sorbitol dehydrogenase: V6U71_05785.
* ADP-ribose <=> D-Ribose 5-phosphate. ADP-ribose + H2O <=> AMP + D-Ribose 5-phosphate (R01054, EC 3.6.1.13, 3.6.1.-). Catalysed by ADP-ribose diphosphatase: V6U71_15840.
* Butanal <=> Butanoyl-CoA. Butanal + CoA + NAD+ <=> Butanoyl-CoA + NADH + H+ (R01172, EC 1.2.1.10). Catalysed by acetaldehyde dehydrogenase: V6U71_00780.
* O-Acetyl-L-homoserine <=> L-Homocysteine. O-Acetyl-L-homoserine + Hydrogen sulfide <=> L-Homocysteine + Acetate (R01287, EC 2.5.1.49). Catalysed by O-acetylhomoserine (thiol)-lyase: V6U71_08940.
* Acyl-[acyl-carrier protein] <=> trans-2,3-Dehydroacyl-[acyl-carrier protein]. Acyl-[acyl-carrier protein] + NADP+ <=> trans-2,3-Dehydroacyl-[acyl-carrier protein] + NADPH + H+ (R01404, EC 1.3.1.10). Catalysed by enoyl-[acyl-carrier protein] reductase I: V6U71_03145.
* Cob(I)alamin <=> Cobamide coenzyme. ATP + Cob(I)alamin <=> Triphosphate + Cobamide coenzyme (R01492, EC 2.5.1.17). Catalysed by cob(I)alamin adenosyltransferase: V6U71_19095.
* Deoxycytidine <=> dCMP. dCMP + H2O <=> Deoxycytidine + Orthophosphate (R01664, EC 3.1.3.5). Catalysed by 5'/3'-nucleotidase: surE.
* Pyridoxal <=> Pyridoxine. Pyridoxine + NADP+ <=> Pyridoxal + NADPH + H+ (R01708, EC 1.1.1.65). Catalysed by pyridoxine 4-dehydrogenase: V6U71_06095.
* Pyridoxal <=> Pyridoxamine. Pyridoxamine + H2O + Oxygen <=> Pyridoxal + Ammonia + Hydrogen peroxide (R01710, EC 1.4.3.5). Catalysed by pyridoxamine 5'-phosphate oxidase: pdxH.
* Pyridoxal <=> Pyridoxine. Pyridoxine + Oxygen <=> Pyridoxal + Hydrogen peroxide (R01711, EC 1.4.3.5). Catalysed by pyridoxamine 5'-phosphate oxidase: pdxH.
* (R)-S-Lactoylglutathione <=> (R)-Lactate. (R)-S-Lactoylglutathione + H2O <=> Glutathione + (R)-Lactate (R01736, EC 3.1.2.6). Catalysed by hydroxyacylglutathione hydrolase: gloB (V6U71_03260), V6U71_11840.
* O-Acetyl-L-homoserine <=> L-Homoserine. Acetyl-CoA + L-Homoserine <=> CoA + O-Acetyl-L-homoserine (R01776, EC 2.3.1.31). Catalysed by homoserine O-acetyltransferase/O-succinyltransferase: V6U71_19770.
* O-Acetyl-L-homoserine <=> L-Homocysteine. O-Acetyl-L-homoserine + Thiosulfate + Thioredoxin + H+ <=> L-Homocysteine + Sulfite + Thioredoxin disulfide + Acetate (R02026). Catalysed by O-acetylhomoserine (thiol)-lyase: V6U71_08940.
* Imidazole-4-acetaldehyde <=> Imidazole-4-acetate. Imidazole-4-acetaldehyde + NAD+ + H2O <=> Imidazole-4-acetate + NADH + H+ (R04065, EC 1.2.1.3). Catalysed by aldehyde dehydrogenase (NAD+): V6U71_07460, V6U71_09270, V6U71_09430, V6U71_16750.
* N-Methylhistamine <=> Methylimidazole acetaldehyde. N-Methylhistamine + H2O + Oxygen <=> Methylimidazole acetaldehyde + Ammonia + Hydrogen peroxide (R04674, EC 1.4.3.4). Catalysed by monoamine oxidase: V6U71_18415.
* Arachidonate <=> Phosphatidylcholine. Phosphatidylcholine + H2O <=> 1-Acyl-sn-glycero-3-phosphocholine + Arachidonate (R01317, EC 3.1.1.4). Catalysed by TAG lipase / steryl ester hydrolase / phospholipase A2 / LPA acyltransferase: V6U71_02435.
* Nicotinamide-beta-riboside <=> Nicotinamide D-ribonucleotide. Nicotinamide D-ribonucleotide + H2O <=> Nicotinamide-beta-riboside + Orthophosphate (R02323, EC 3.1.3.5). Catalysed by 5'/3'-nucleotidase: surE.
* Nicotinamide D-ribonucleotide <=> NAD+. NAD+ + H2O <=> AMP + Nicotinamide D-ribonucleotide (R00103, EC 3.6.1.22, 3.6.1.9). Catalysed by NAD+ diphosphatase: nudC; nucleoside triphosphate diphosphatase: mazG.
* Nicotinamide D-ribonucleotide <=> NAD+. ATP + Nicotinamide D-ribonucleotide <=> Diphosphate + NAD+ (R00137, EC 2.7.7.1, 2.7.7.18). Catalysed by nicotinate-nucleotide adenylyltransferase: V6U71_17675; bifunctional NMN adenylyltransferase/nudix hydrolase: V6U71_19695.
* Nicotinamide D-ribonucleotide <=> Nicotinamide. Nicotinamide D-ribonucleotide + Diphosphate <=> Nicotinamide + 5-Phospho-alpha-D-ribose 1-diphosphate (R01271, EC 2.4.2.12). Catalysed by nicotinamide phosphoribosyltransferase: V6U71_19700.
* Nicotinamide D-ribonucleotide <=> Nicotinate D-ribonucleotide. Nicotinamide D-ribonucleotide + H2O <=> Nicotinate D-ribonucleotide + Ammonia (R02322, EC 3.5.1.42). Catalysed by nicotinamide-nucleotide amidase: V6U71_09915, V6U71_13195.
* Deoxycytidine <=> Deoxyuridine. Deoxycytidine + H2O <=> Deoxyuridine + Ammonia (R02485, EC 3.5.4.5). Catalysed by cytidine deaminase: V6U71_08125.
* Deoxyuridine <=> dUMP. ATP + Deoxyuridine <=> ADP + dUMP (R02099, EC 2.7.1.21). Catalysed by thymidine kinase: V6U71_17930.
* Deoxyuridine <=> dUMP. dUMP + H2O <=> Deoxyuridine + Orthophosphate (R02102, EC 3.1.3.5). Catalysed by 5'/3'-nucleotidase: surE.
* (R)-S-Lactoylglutathione <=> Methylglyoxal. (R)-S-Lactoylglutathione <=> Glutathione + Methylglyoxal (R02530, EC 4.4.1.5). Catalysed by lactoylglutathione lyase: V6U71_03270.
* beta-D-Fructose 6-phosphate <=> alpha-D-Glucose 6-phosphate. alpha-D-Glucose 6-phosphate <=> beta-D-Fructose 6-phosphate (R02740, EC 5.3.1.9). Catalysed by glucose-6-phosphate isomerase: pgi.
* 3-Oxoacyl-[acyl-carrier protein] <=> (3R)-3-Hydroxyacyl-[acyl-carrier protein]. (3R)-3-Hydroxyacyl-[acyl-carrier protein] + NADP+ <=> 3-Oxoacyl-[acyl-carrier protein] + NADPH + H+ (R02767, EC 1.1.1.100). Catalysed by 3-oxoacyl-[acyl-carrier protein] reductase: V6U71_03855, fabG, V6U71_09325, V6U71_09330, V6U71_12655, V6U71_13835, V6U71_14445, V6U71_16680, V6U71_17815, V6U71_18440.
* (3R)-3-Hydroxyacyl-[acyl-carrier protein] <=> trans-2,3-Dehydroacyl-[acyl-carrier protein]. (3R)-3-Hydroxyacyl-[acyl-carrier protein] <=> trans-2,3-Dehydroacyl-[acyl-carrier protein] + H2O (R10208, EC 4.2.1.59). Catalysed by 3-hydroxyacyl-[acyl-carrier-protein] dehydratase: fabZ.
* UDP-N-acetylmuramoyl-L-alanine <=> UDP-N-acetylmuramoyl-L-alanyl-D-glutamate. ATP + UDP-N-acetylmuramoyl-L-alanine + D-Glutamate <=> ADP + Orthophosphate + UDP-N-acetylmuramoyl-L-alanyl-D-glutamate (R02783, EC 6.3.2.9). Catalysed by UDP-N-acetylmuramoylalanine--D-glutamate ligase: murD (V6U71_05510).
* UDP-N-acetylmuramoyl-L-alanyl-gamma-D-glutamyl-L-lysine <=> UDPMurNAc(oyl-L-Ala-D-gamma-Glu-L-Lys-D-Ala-D-Ala). ATP + UDP-N-acetylmuramoyl-L-alanyl-gamma-D-glutamyl-L-lysine + D-Alanyl-D-alanine <=> ADP + Orthophosphate + UDPMurNAc(oyl-L-Ala-D-gamma-Glu-L-Lys-D-Ala-D-Ala) (R04573, EC 6.3.2.10). Catalysed by UDP-N-acetylmuramoyl-tripeptide--D-alanyl-D-alanine ligase: murF.
* UDPMurNAc(oyl-L-Ala-D-gamma-Glu-L-Lys-D-Ala-D-Ala) <=> MurAc(oyl-L-Ala-D-gamma-Glu-L-Lys-D-Ala-D-Ala)-diphospho-undecaprenol. UDPMurNAc(oyl-L-Ala-D-gamma-Glu-L-Lys-D-Ala-D-Ala) + di-trans,poly-cis-Undecaprenyl phosphate <=> UMP + MurAc(oyl-L-Ala-D-gamma-Glu-L-Lys-D-Ala-D-Ala)-diphospho-undecaprenol (R05629, EC 2.7.8.13). Catalysed by phospho-N-acetylmuramoyl-pentapeptide-transferase: mraY.
* MurAc(oyl-L-Ala-D-gamma-Glu-L-Lys-D-Ala-D-Ala)-diphospho-undecaprenol <=> Undecaprenyl-diphospho-N-acetylmuramoyl-(N-acetylglucosamine)-L-alanyl-gamma-D-glutamyl-L-lysyl-D-alanyl-D-alanine. MurAc(oyl-L-Ala-D-gamma-Glu-L-Lys-D-Ala-D-Ala)-diphospho-undecaprenol + UDP-N-acetyl-alpha-D-glucosamine <=> Undecaprenyl-diphospho-N-acetylmuramoyl-(N-acetylglucosamine)-L-alanyl-gamma-D-glutamyl-L-lysyl-D-alanyl-D-alanine + UDP (R05662, EC 2.4.1.227). Catalysed by UDP-N-acetylglucosamine--N-acetylmuramyl-(pentapeptide) pyrophosphoryl-undecaprenol N-acetylglucosamine transferase: murG.
* XTP <=> Xanthosine 5'-phosphate. XTP + H2O <=> Xanthosine 5'-phosphate + Diphosphate (R02720, EC 3.6.1.66). Catalysed by XTP/dITP diphosphohydrolase: rdgB.
* 5-Hydroxyindoleacetaldehyde <=> Serotonin. Serotonin + H2O + Oxygen <=> 5-Hydroxyindoleacetaldehyde + Ammonia + Hydrogen peroxide (R02908, EC 1.4.3.4). Catalysed by monoamine oxidase: V6U71_18415.
* Pantetheine <=> Pantetheine 4'-phosphate. ATP + Pantetheine <=> ADP + Pantetheine 4'-phosphate (R02971, EC 2.7.1.33). Catalysed by type III pantothenate kinase: V6U71_10260.
* Vinylacetyl-CoA <=> Crotonoyl-CoA (R03031, EC 5.3.3.3). Catalysed by 4-hydroxybutyryl-CoA dehydratase / vinylacetyl-CoA-Delta-isomerase: V6U71_06395.
* UDP-N-acetylmuramoyl-L-alanine <=> UDP-N-acetylmuramate. ATP + UDP-N-acetylmuramate + L-Alanine <=> ADP + Orthophosphate + UDP-N-acetylmuramoyl-L-alanine (R03193, EC 6.3.2.8). Catalysed by UDP-N-acetylmuramate--alanine ligase: V6U71_05435, murC (V6U71_05525).
* 4-Trimethylammoniobutanal <=> 4-Trimethylammoniobutanoate. 4-Trimethylammoniobutanal + NAD+ + H2O <=> 4-Trimethylammoniobutanoate + NADH + H+ (R03283, EC 1.2.1.3). Catalysed by aldehyde dehydrogenase (NAD+): V6U71_07460, V6U71_09270, V6U71_09430, V6U71_16750.
* 3-(2,3-Dihydroxyphenyl)propanoate <=> 2-Hydroxy-6-oxonona-2,4-diene-1,9-dioate. 3-(2,3-Dihydroxyphenyl)propanoate + Oxygen <=> 2-Hydroxy-6-oxonona-2,4-diene-1,9-dioate (R04376, EC 1.13.11.16). Catalysed by 2,3-dihydroxyphenylpropionate 1,2-dioxygenase: V6U71_03685.
* 2-Carboxy-2,5-dihydro-5-oxofuran-2-acetate <=> 2-Oxo-2,3-dihydrofuran-5-acetate. 2-Carboxy-2,5-dihydro-5-oxofuran-2-acetate <=> 2-Oxo-2,3-dihydrofuran-5-acetate + CO2 (R03470, EC 4.1.1.44). Catalysed by 4-carboxymuconolactone decarboxylase: V6U71_12845.
* 3'-AMP <=> Adenosine. 3'-AMP + H2O <=> Adenosine + Orthophosphate (R01562, EC 3.1.3.6). Catalysed by 5'/3'-nucleotidase: surE.
* 3'-UMP <=> Uridine. 3'-UMP + H2O <=> Uridine + Orthophosphate (R01877, EC 3.1.3.6). Catalysed by 5'/3'-nucleotidase: surE.
* Carbamate <=> Carbamoyl phosphate. ATP + Carbamate <=> ADP + Carbamoyl phosphate (R01395, EC 6.3.5.5). Catalysed by carbamoyl-phosphate synthase large subunit: carB; carbamoyl-phosphate synthase small subunit: carA.
* D-Allose 6-phosphate <=> D-Allulose 6-phosphate (R09030, EC 5.3.1.6). Catalysed by ribose 5-phosphate isomerase B: rpiB.
* L-Selenocysteine <=> L-Alanine + Hydrogen selenide. L-Selenocysteine + Reduced acceptor <=> Hydrogen selenide + L-Alanine + Acceptor (R03599, EC 4.4.1.16). Catalysed by cysteine desulfurase / selenocysteine lyase: V6U71_03200.
* Linoleate <=> Phosphatidylcholine. Phosphatidylcholine + H2O <=> 1-Acyl-sn-glycero-3-phosphocholine + Linoleate (R07064, EC 3.1.1.4). Catalysed by TAG lipase / steryl ester hydrolase / phospholipase A2 / LPA acyltransferase: V6U71_02435.
* Aminoacetone <=> Methylglyoxal. Aminoacetone + H2O + Oxygen <=> Methylglyoxal + Ammonia + Hydrogen peroxide (R02529, EC 1.4.3.4). Catalysed by monoamine oxidase: V6U71_18415.
* Glutaminyl-tRNA <=> L-Glutamyl-tRNA(Gln). Glutaminyl-tRNA + L-Glutamate + Orthophosphate + ADP <=> L-Glutamyl-tRNA(Gln) + L-Glutamine + ATP + H2O (R03905, EC 6.3.5.7). Catalysed by aspartyl-tRNA(Asn)/glutamyl-tRNA(Gln) amidotransferase subunit A: gatA (V6U71_13985), V6U71_15735; aspartyl-tRNA(Asn)/glutamyl-tRNA(Gln) amidotransferase subunit B: gatB (V6U71_13980); aspartyl-tRNA(Asn)/glutamyl-tRNA(Gln) amidotransferase subunit C: gatC (V6U71_13990).
* 3'-CMP <=> Cytidine. 3'-CMP + H2O <=> Cytidine + Orthophosphate (R02370, EC 3.1.3.6). Catalysed by 5'/3'-nucleotidase: surE.
* 3-Hydroxyisovaleryl-CoA <=> 3-Methylcrotonyl-CoA. 3-Hydroxyisovaleryl-CoA <=> 3-Methylcrotonyl-CoA + H2O (R04137, EC 4.2.1.17). Catalysed by enoyl-CoA hydratase: V6U71_19210.
* (2S,3S)-3-Hydroxy-2-methylbutanoyl-CoA <=> 2-Methylbut-2-enoyl-CoA. (2S,3S)-3-Hydroxy-2-methylbutanoyl-CoA <=> 2-Methylbut-2-enoyl-CoA + H2O (R04204, EC 4.2.1.17). Catalysed by enoyl-CoA hydratase: V6U71_19210.
* 2-Methylbut-2-enoyl-CoA <=> (S)-2-Methylbutanoyl-CoA. (S)-2-Methylbutanoyl-CoA + Acceptor <=> 2-Methylbut-2-enoyl-CoA + Reduced acceptor (R03172, EC 1.3.8.7). Catalysed by acyl-CoA dehydrogenase: V6U71_02460, V6U71_03860, V6U71_04930, V6U71_04960, V6U71_07600, V6U71_09095, V6U71_09215, V6U71_12360, V6U71_17330, V6U71_18435, V6U71_19155, V6U71_20915.
* 4-Hydroxyphenylethanol <=> 4-Hydroxyphenylacetaldehyde. 4-Hydroxyphenylethanol + NAD+ <=> 4-Hydroxyphenylacetaldehyde + NADH + H+ (R04304, EC 1.1.1.90). Catalysed by aryl-alcohol dehydrogenase: V6U71_03925, V6U71_11625.
* Phenylpropanoate <=> cis-3-(Carboxy-ethyl)-3,5-cyclo-hexadiene-1,2-diol. Phenylpropanoate + Oxygen + NADH + H+ <=> cis-3-(Carboxy-ethyl)-3,5-cyclo-hexadiene-1,2-diol + NAD+ (R06782, EC 1.14.12.19). Catalysed by 3-phenylpropionate/trans-cinnamate dioxygenase ferredoxin reductase component: V6U71_14640; 3-phenylpropionate/trans-cinnamate dioxygenase subunit alpha: V6U71_03665.
* 5-Hydroxyindoleacetaldehyde <=> 5-Hydroxyindoleacetate. 5-Hydroxyindoleacetaldehyde + NAD+ + H2O <=> 5-Hydroxyindoleacetate + H+ + NADH (R04903, EC 1.2.1.3). Catalysed by aldehyde dehydrogenase (NAD+): V6U71_07460, V6U71_09270, V6U71_09430, V6U71_16750.
* 5-Hydroxykynurenamine <=> 4,6-Dihydroxyquinoline. 5-Hydroxykynurenamine + H2O + Oxygen <=> 4,6-Dihydroxyquinoline + Ammonia + Hydrogen peroxide + H2O (R04908, EC 1.4.3.4). Catalysed by monoamine oxidase: V6U71_18415.
* L-Selenocystathionine <=> Selenohomocysteine. L-Selenocystathionine + H2O <=> Selenohomocysteine + Ammonia + Pyruvate (R04941, EC 4.4.1.13). Catalysed by cysteine-S-conjugate beta-lyase: metC.
* Selenohomocysteine <=> L-Selenomethionine. Selenohomocysteine + 5-Methyltetrahydropteroyltri-L-glutamate <=> L-Selenomethionine + Tetrahydropteroyltri-L-glutamate (R09365, EC 2.1.1.13, 2.1.1.14). Catalysed by 5-methyltetrahydrofolate--homocysteine methyltransferase: metH, V6U71_12480; 5-methyltetrahydropteroyltriglutamate--homocysteine methyltransferase: V6U71_06285, metE.
* L-Selenomethionine <=> Methaneselenol. L-Selenomethionine + H2O <=> Methaneselenol + Ammonia + 2-Oxobutanoate (R04770, EC 4.4.1.11). Catalysed by methionine-gamma-lyase: V6U71_15155.
* L-Selenomethionine <=> Selenomethionyl-tRNA(Met). ATP + L-Selenomethionine + tRNA(Met) <=> AMP + Diphosphate + Selenomethionyl-tRNA(Met) (R04773, EC 6.1.1.10). Catalysed by methionyl-tRNA synthetase: metG (V6U71_09980).
* Guanosine 3'-phosphate <=> Guanosine. Guanosine 3'-phosphate + H2O <=> Guanosine + Orthophosphate (R02148, EC 3.1.3.6). Catalysed by 5'/3'-nucleotidase: surE.
* trans-3-Chloroacrylic acid <=> trans-3-Chloroallyl aldehyde. trans-3-Chloroallyl aldehyde + H2O <=> trans-3-Chloroacrylic acid + 2 H+ (R05237, EC 1.2.1.3). Catalysed by aldehyde dehydrogenase (NAD+): V6U71_07460, V6U71_09270, V6U71_09430, V6U71_16750.
* trans-3-Chloroallyl aldehyde <=> trans-3-Chloro-2-propene-1-ol. trans-3-Chloro-2-propene-1-ol + NAD+ <=> trans-3-Chloroallyl aldehyde + NADH + H+ (R05233, EC 1.1.1.1). Catalysed by S-(hydroxymethyl)glutathione dehydrogenase / alcohol dehydrogenase: V6U71_02075, V6U71_19160.
* cis-3-Chloroacrylic acid <=> cis-3-Chloroallyl aldehyde. cis-3-Chloroallyl aldehyde + H2O <=> cis-3-Chloroacrylic acid + 2 H+ (R05238, EC 1.2.1.3). Catalysed by aldehyde dehydrogenase (NAD+): V6U71_07460, V6U71_09270, V6U71_09430, V6U71_16750.
* cis-3-Chloroallyl aldehyde <=> cis-3-Chloro-2-propene-1-ol. cis-3-Chloro-2-propene-1-ol + NAD+ <=> cis-3-Chloroallyl aldehyde + NADH + H+ (R05234, EC 1.1.1.1). Catalysed by S-(hydroxymethyl)glutathione dehydrogenase / alcohol dehydrogenase: V6U71_02075, V6U71_19160.
* Chloroacetic acid <=> Chloroacetaldehyde. Chloroacetaldehyde + NAD+ + H2O <=> Chloroacetic acid + NADH + H+ (R05286, EC 1.2.1.3). Catalysed by aldehyde dehydrogenase (NAD+): V6U71_07460, V6U71_09270, V6U71_09430, V6U71_16750.
* Chloroacetic acid <=> Glycolate. Chloroacetic acid + H2O <=> Glycolate + Hydrochloric acid (R05287, EC 3.8.1.3). Catalysed by haloacetate dehalogenase: V6U71_04270.
* Adipyl-CoA <=> 5-Carboxy-2-pentenoyl-CoA. Adipyl-CoA + FAD <=> 5-Carboxy-2-pentenoyl-CoA + FADH2 (R06943, EC 1.3.99.-). Catalysed by acyl-CoA dehydrogenase: V6U71_02340.
* cis-2-Chloro-4-carboxymethylenebut-2-en-1,4-olide <=> 2-Chloromaleylacetate. cis-2-Chloro-4-carboxymethylenebut-2-en-1,4-olide + H2O <=> 2-Chloromaleylacetate (R05511, EC 3.1.1.45). Catalysed by carboxymethylenebutenolidase: V6U71_19960.
* L-Allothreonine <=> Glycine. L-Allothreonine <=> Glycine + Acetaldehyde (R06171, EC 4.1.2.48). Catalysed by threonine aldolase: V6U71_11515, V6U71_15575.
* 15(S)-HPETE <=> Arachidonate. Arachidonate + Oxygen <=> 15(S)-HPETE (R01593, EC 1.13.11.33). Catalysed by arachidonate 15-lipoxygenase: V6U71_17530.
* 1-(1-Alkenyl)-sn-glycero-3-phosphoethanolamine <=> O-1-Alk-1-enyl-2-acyl-sn-glycero-3-phosphoethanolamine. O-1-Alk-1-enyl-2-acyl-sn-glycero-3-phosphoethanolamine + H2O <=> 1-(1-Alkenyl)-sn-glycero-3-phosphoethanolamine + Carboxylate (R07379, EC 3.1.1.4). Catalysed by TAG lipase / steryl ester hydrolase / phospholipase A2 / LPA acyltransferase: V6U71_02435.
* 4-Fluoromuconolactone <=> 2-Maleylacetate. 4-Fluoromuconolactone + H2O <=> 2-Maleylacetate + Hydrofluoric acid (R08121, EC 3.1.1.45). Catalysed by carboxymethylenebutenolidase: V6U71_19960.
* 1D-chiro-Inositol <=> 1-Keto-D-chiro-inositol. 1D-chiro-Inositol + NAD+ <=> 1-Keto-D-chiro-inositol + NADH + H+ (R09951, EC 1.1.1.369). Catalysed by myo-inositol 2-dehydrogenase / D-chiro-inositol 1-dehydrogenase: iolG.
* Linamarin <=> Acetone cyanohydrin. Linamarin + H2O <=> Acetone cyanohydrin + beta-D-Glucose (R10040, EC 3.2.1.21). Catalysed by beta-glucosidase: V6U71_11670, V6U71_12385; beta-glucosidase: V6U71_05280.
* (S)-2-Aminobutanoate <=> 2-Oxobutanoate. (S)-2-Aminobutanoate + 2-Oxoglutarate <=> 2-Oxobutanoate + L-Glutamate (R10991, EC 2.6.1.42). Catalysed by branched-chain amino acid aminotransferase: V6U71_12420.
* (S)-2-Aminobutanoate <=> gamma-L-Glutamyl-L-2-aminobutyrate. ATP + L-Glutamate + (S)-2-Aminobutanoate <=> ADP + Orthophosphate + gamma-L-Glutamyl-L-2-aminobutyrate (R10993, EC 6.3.2.2). Catalysed by glutamate---cysteine ligase: V6U71_18315.
* gamma-L-Glutamyl-L-2-aminobutyrate <=> Ophthalmate. ATP + gamma-L-Glutamyl-L-2-aminobutyrate + Glycine <=> ADP + Orthophosphate + Ophthalmate (R10994, EC 6.3.2.3). Catalysed by glutathione synthase: gshB.
* Acyl-[acyl-carrier protein] <=> Acyl phosphate. Acyl-[acyl-carrier protein] + Orthophosphate <=> Acyl phosphate + Acyl-carrier protein (R12240, EC 2.3.1.274). Catalysed by phosphate acyltransferase: plsX (V6U71_12005).
* Daidzin <=> Daidzein. Daidzin + H2O <=> Daidzein + beta-D-Glucose (R13051, EC 3.2.1.21). Catalysed by beta-glucosidase: V6U71_11670, V6U71_12385; beta-glucosidase: V6U71_05280.
* Acyl-[acyl-carrier protein] + Malonyl-[acyl-carrier protein] <=> 3-Oxoacyl-[acyl-carrier protein] + CO2 + Acyl-carrier protein (R02768, EC 2.3.1.179). Catalysed by 3-oxoacyl-[acyl-carrier-protein] synthase II: fabF.

Other genes on the map:
* ccoN (V6U71_13620): (GenBank) cytochrome-c oxidase, cbb3-type subunit I [K00404; EC 7.1.1.9]
* ccoO (V6U71_13615): (GenBank) cytochrome-c oxidase, cbb3-type subunit II [K00405]
* ccoP (V6U71_13605): (GenBank) cytochrome-c oxidase, cbb3-type subunit III [K00406]
* V6U71_13610: cbb3-type cytochrome c oxidase subunit 3 [K00407]
* petA (V6U71_10610): (GenBank) ubiquinol-cytochrome c reductase iron-sulfur subunit [K00411; EC 7.1.1.8]
* V6U71_10605: cytochrome b/b6 [K00412]
* V6U71_10600: cytochrome c1 [K00413]
* V6U71_09870: F0F1 ATP synthase subunit A [K02108]
* V6U71_09880: ATPase [K02109]
* V6U71_09885: F0F1 ATP synthase subunit B [K02109]
* V6U71_09875: F0F1 ATP synthase subunit C [K02110]
* atpA (V6U71_17220): (GenBank) F0F1 ATP synthase subunit alpha [K02111; EC 7.1.2.2, 7.2.2.1]
* atpD (V6U71_17230): (GenBank) F0F1 ATP synthase subunit beta [K02112; EC 7.1.2.2, 7.2.2.1]
* V6U71_17215: F0F1 ATP synthase subunit delta [K02113]
* V6U71_17235: ATP synthase F1 subunit epsilon [K02114]
* V6U71_17225: F0F1 ATP synthase subunit gamma [K02115]
* V6U71_11740: cytochrome c oxidase assembly protein [K02258]
* ctaD (V6U71_11755): (GenBank) cytochrome c oxidase subunit I [K02274; EC 7.1.1.9]
* coxB (V6U71_11760): (GenBank) cytochrome c oxidase subunit II [K02275; EC 7.1.1.9]
* coxB (V6U71_13125): (GenBank) cytochrome c oxidase subunit II [K02275; EC 7.1.1.9]
* V6U71_11735: cytochrome c oxidase subunit 3 [K02276; EC 7.1.1.9]
* V6U71_05490: penicillin-binding protein 2 [K03587; EC 3.4.16.4]
* mtgA (V6U71_06595): (GenBank) monofunctional biosynthetic peptidoglycan transglycosylase [K03814; EC 2.4.99.28]
* V6U71_11000: transglycosylase domain-containing protein [K05366; EC 2.4.99.28, 3.4.16.4]
* V6U71_20535: PBP1A family penicillin-binding protein [K05366; EC 2.4.99.28, 3.4.16.4]
* V6U71_21975: PBP1A family penicillin-binding protein [K05366; EC 2.4.99.28, 3.4.16.4]
* pbpC (V6U71_18835): (GenBank) penicillin-binding protein 1C [K05367; EC 2.4.99.28]
* mrdA (V6U71_07665): (GenBank) penicillin-binding protein 2 [K05515; EC 3.4.16.4]
* V6U71_09995: D-alanyl-D-alanine carboxypeptidase family protein [K07258; EC 3.4.16.4]
* V6U71_02640: cytochrome c family protein [K08738]
* V6U71_02645: c-type cytochrome [K08738]
* V6U71_03445: c-type cytochrome [K08738]
* V6U71_13120: cbb3-type cytochrome c oxidase subunit I [K15408; EC 7.1.1.9]
* V6U71_01420: NAD(P)H-binding protein [K28561; EC 1.-.-.-]

The pathway described above: Metabolic pathways - Sphingopyxis sp. J-6
KEGG pathway spjj01100

Modules complete in this genome:
* Valine/isoleucine biosynthesis, pyruvate => valine / 2-oxobutanoate => isoleucine (M00019)
* Serine biosynthesis, glycerate-3P => serine (M00020)
* Cysteine biosynthesis, serine => cysteine (M00021)
* Shikimate pathway, phosphoenolpyruvate + erythrose-4P => chorismate (M00022)
* Tryptophan biosynthesis, chorismate => tryptophan (M00023)
* Phenylalanine biosynthesis, chorismate => phenylpyruvate => phenylalanine (M00024)
* Histidine biosynthesis, PRPP => histidine (M00026)
* Ornithine biosynthesis, glutamate => ornithine (M00028)
* De novo purine biosynthesis, PRPP + glutamine => IMP (M00048)
* Adenine ribonucleotide biosynthesis, IMP => ADP,ATP (M00049)
* Guanine ribonucleotide biosynthesis, IMP => GDP,GTP (M00050)
* Pyrimidine ribonucleotide biosynthesis, UMP => UDP/UTP,CDP/CTP (M00052)
* Cytochrome c oxidase, cbb3-type (M00156)
* Polyamine biosynthesis, arginine => ornithine => putrescine (M00134)
* Deoxyribonucleotide biosynthesis, ADP/GDP/CDP/UDP => dATP/dGTP/dCTP/dUTP (M00053)
* Tyrosine biosynthesis, chorismate => arogenate => tyrosine (M00040)
* beta-Oxidation, acyl-CoA synthesis (M00086)
* Glucuronate degradation, glucuronate => pyruvate + glyceraldehyde-3P (M00061)
* Histidine degradation, histidine => N-formiminoglutamate => glutamate (M00045)
* NADH:quinone oxidoreductase, prokaryotes (M00144)
* Succinate dehydrogenase, prokaryotes (M00149)
* Citrate cycle, first carbon oxidation, oxaloacetate => 2-oxoglutarate (M00010)
* Citrate cycle, second carbon oxidation, 2-oxoglutarate => oxaloacetate (M00011)
* Glyoxylate cycle (M00012)
* Glycolysis, core module involving three-carbon compounds (M00002)
* Gluconeogenesis, oxaloacetate => fructose-6P (M00003)
* PRPP biosynthesis, ribose-5P => PRPP (M00005)
* NAD biosynthesis, aspartate => quinolinate => NAD (M00115)
* Glutathione biosynthesis, glutamate => glutathione (M00118)
* Pentose phosphate pathway, non-oxidative phase, fructose-6P => ribose-5P (M00007)
* Citrate cycle (TCA cycle, Krebs cycle) (M00009)
* Proline biosynthesis, glutamate => proline (M00015)
* Lysine biosynthesis, succinyl-DAP pathway, aspartate => lysine (M00016)
* Threonine biosynthesis, aspartate => homoserine => threonine (M00018)
* Coenzyme A biosynthesis, pantothenate => CoA (M00120)
* Biotin biosynthesis, pimeloyl-ACP/CoA => biotin (M00123)
* Lycopene biosynthesis, geranylgeranyl-PP => lycopene (M00097)
* Acylglycerol degradation (M00098)
* Propanoyl-CoA metabolism, propanoyl-CoA => succinyl-CoA (M00741)
* Cytochrome bc1 complex respiratory unit (M00151)
* Cytochrome c oxidase, prokaryotes (M00155)
* Glycine cleavage system (M00621)
* Assimilatory nitrate reduction, nitrate => ammonia (M00531)
* Isoleucine biosynthesis, threonine => 2-oxobutanoate => isoleucine (M00570)
* F-type ATPase, prokaryotes and chloroplasts (M00157)
* Leucine biosynthesis, 2-oxoisovalerate => 2-oxoisocaproate (M00432)
* Fatty acid biosynthesis, initiation (M00082)
* Fatty acid biosynthesis, elongation (M00083)
* CAM (Crassulacean acid metabolism), dark (M00168)
* Pyruvate oxidation, pyruvate => acetyl-CoA (M00307)
* beta-Oxidation (M00087)
* Phosphatidylethanolamine (PE) biosynthesis, PA => PS => PE (M00093)
* CAM (Crassulacean acid metabolism), light (M00169)
* Arginine biosynthesis, ornithine => arginine (M00844)
* Lipoic acid biosynthesis, plants and bacteria, octanoyl-ACP => dihydrolipoyl-E2/H (M00881)
* Molybdenum cofactor biosynthesis, GTP => molybdenum cofactor (M00880)
* D-Arginine racemization, D-arginine => L-arginine (M00947)
* Proline degradation, proline => glutamate (M00970)
* UDP-GlcNAc biosynthesis, prokaryotes, Fru-6P => UDP-GlcNAc (M00909)
* Adenine ribonucleotide degradation, AMP => Urate (M00958)
* UDP-MurNAc biosynthesis, Fru-6P => UDP-MurNAc (M00995)
* UDP-GlcA/GalA biosynthesis, UDP-Glc => UDP-GlcA => UDP-GalA (M00999)
* UDP-ManNAcA biosynthesis, UDP-GlcNAc => UDP-ManNAcA (M01014)
* Zeaxanthin biosynthesis, lycopene => beta-carotene => zeaxanthin (M01045)
* Methylcitrate cycle (M00982)
* GDP-Man biosynthesis, Fru-6P => GDP-Man (M01000)
